Pentose phosphate pathway in Haemophilus parasuis serovar 5 (strain SH0165)
Subsystem of Path2Models BMID000000140613, a genome-scale metabolic model of Haemophilus parasuis serovar 5 (strain SH0165). It holds 21 reactions and 35 genes.
The model assigns no subsystems; reactions are grouped by the KEGG pathway of their KEGG reaction, so a group may be only a fragment of its pathway. Arrows are two-way because the pipeline did not curate directions.

reaction | equation | compartment | EC | gene rule | PMID
MNXR2184_i: D-fructose-1,6-bisphosphate D-glyceraldehyde-3-phosphate-lyase (glycerone-phosphate-forming) | D-fructofuranose 1,6-bisphosphate(4-) <=> D-glyceraldehyde 3-phosphate + glycerone phosphate | intracellular | 4.1.2.13 | HAPS_2132 or MetaCyc_GH24_1867_MONOMER or MetaCyc_GH24_2133_MONOMER | -
MNXR1794_i: 2-deoxy-D-ribose-5-phosphate acetaldehyde-lyase (D-glyceraldehyde-3-phosphate-forming) | D-glyceraldehyde 3-phosphate + acetaldehyde <=> 2-deoxy-D-ribofuranose 5-phosphate(2-) | intracellular | 4.1.2.4 | HAPS_1221 or MetaCyc_GH24_1221_MONOMER | -
MNXR34453_i: R02750 | H(+) + 2-deoxy-D-ribofuranose 5-phosphate(2-) + ADP <=> ATP + Deoxyribose | intracellular | 2.7.1.15 | HAPS_1633 | -
MNXR4396_i: 2-deoxy-D-ribose 1-phosphate 1,5-phosphomutase | 2-deoxy-alpha-D-ribose 1-phosphate(2-) <=> 2-deoxy-D-ribofuranose 5-phosphate(2-) | intracellular | 5.4.2.7 | MetaCyc_GH24_849_MONOMER | -
MNXR56324_i: Sedoheptulose-7-phosphate:D-glyceraldehyde-3-phosphate glycolaldehyde transferase | sedoheptulose 7-phosphate(2-) + D-glyceraldehyde 3-phosphate <=> D-xylulose 5-phosphate(2-) + D-ribose 5-phosphate | intracellular | 2.2.1.1 | HAPS_0975 or MetaCyc_GH24_975_MONOMER | -
MNXR55861_i: ATP:D-ribose-5-phosphate diphosphotransferase | H(+) + AMP + 5-phosphoribosyl diphosphate <=> ATP + D-ribose 5-phosphate | intracellular | 2.7.6.1 | HAPS_2039 or MetaCyc_GH24_2039_MONOMER | -
MNXR57089_i: ATP:D-ribose 5-phosphotransferase | H(+) + ADP + D-ribose 5-phosphate <=> ATP + beta-D-ribose | intracellular | 2.7.1.15 | HAPS_1633 | -
MNXR55894_i: D-ribose-5-phosphate aldose-ketose-isomerase | D-ribulose 5-phosphate(2-) <=> D-ribose 5-phosphate | intracellular | 5.3.1.20, 5.3.1.6 | HAPS_1044 or MetaCyc_GH24_1044_MONOMER | -
MNXR4653_i: D-Ribulose-5-phosphate 3-epimerase | D-xylulose 5-phosphate(2-) <=> D-ribulose 5-phosphate(2-) | intracellular | 5.1.3.1 | HAPS_1800 or MetaCyc_GH24_1800_MONOMER | -
MNXR2793_i: 6-phospho-D-gluconate:NADP+ 2-oxidoreductase (decarboxylating) | CO(2) + D-ribulose 5-phosphate(2-) + NADPH <=> 6-phosphonatooxy-D-gluconate + NADP(+) | intracellular | 1.1.1.-, 1.1.1.44 | HAPS_0833 or MetaCyc_GH24_833_MONOMER | -
MNXR4190_i: 6-Phospho-D-glucono-1,5-lactone lactonohydrolase | H2O + 6-O-phosphono-D-glucono-1,5-lactone <=> H(+) + 6-phosphonatooxy-D-gluconate | intracellular | 3.1.1.31 | HAPS_0837 or MetaCyc_GH24_837_MONOMER | -
MNXR2794_i: ATP:D-Gluconate 6-phosphotransferase | H(+) + 6-phosphonatooxy-D-gluconate + ADP <=> ATP + D-gluconate | intracellular | 2.7.1.12 | HAPS_1788 or MetaCyc_GH24_1788_MONOMER | -
MNXR2456_i: D-glucose-6-phosphate:NADP+ 1-oxidoreductase | H(+) + 6-O-phosphono-D-glucono-1,5-lactone + NADPH <=> NADP(+) + beta-D-glucose 6-phosphate(2-) | intracellular | 1.1.1.49 | HAPS_0838 or MetaCyc_GH24_838_MONOMER | -
MNXR6501_i: alpha-D-Glucose 6-phosphate ketol-isomerase | alpha-D-glucose 6-phosphate(2-) <=> beta-D-glucose 6-phosphate(2-) | intracellular | 5.1.3.15, 5.3.1.9 | HAPS_1175 or HAPS_0796 | -
MNXR6972_i: D-glyceraldehyde 3-phosphate:NADP+ oxidoreductase | H2O + NADP(+) + D-glyceraldehyde 3-phosphate <=> 2 H(+) + 3-phospho-D-glycerate + NADPH | intracellular | 1.2.1.9 | MetaCyc_GH24_1_MONOMER | -
MNXR35646_i: D-Fructose 6-phosphate:D-glyceraldehyde-3-phosphate glycolaldehyde transferase | D-xylulose 5-phosphate(2-) + D-erythrose 4-phosphate(2-) <=> D-glyceraldehyde 3-phosphate + beta-D-fructofuranose 6-phosphate(2-) | intracellular | 2.2.1.1 | HAPS_0975 or MetaCyc_GH24_975_MONOMER | -
MNXR35645_i: sedoheptulose-7-phosphate:D-glyceraldehyde-3-phosphate glyceronetransferase | D-erythrose 4-phosphate(2-) + beta-D-fructofuranose 6-phosphate(2-) <=> sedoheptulose 7-phosphate(2-) + D-glyceraldehyde 3-phosphate | intracellular | 2.2.1.2 | HAPS_1036 or MetaCyc_GH24_1036_MONOMER | -
MNXR39694_i: ATP:D-fructose-6-phosphate 1-phosphotransferase | H(+) + D-fructofuranose 1,6-bisphosphate(4-) + ADP <=> ATP + beta-D-fructofuranose 6-phosphate(2-) | intracellular | 2.7.1.11 | HAPS_2188 or HAPS_0273 or HAPS_1200 or MetaCyc_GH24_2188_MONOMER | -
MNXR39683_i: D-Fructose-1,6-bisphosphate 1-phosphohydrolase | H2O + D-fructofuranose 1,6-bisphosphate(4-) <=> beta-D-fructofuranose 6-phosphate(2-) + phosphate | intracellular | 3.1.3.11 | HAPS_0273 or HAPS_1200 or HAPS_2188 or MetaCyc_GH24_273_MONOMER or MetaCyc_GH24_1200_MONOMER | -
MNXR35757_i: alpha-D-Glucose 6-phosphate ketol-isomerase | beta-D-fructofuranose 6-phosphate(2-) <=> alpha-D-glucose 6-phosphate(2-) | intracellular | 5.3.1.9 | HAPS_1175 or MetaCyc_GH24_1175_MONOMER | -
MNXR39702_i: ADP:D-fructose-6-phosphate 1-phosphotransferase | H(+) + AMP + D-fructofuranose 1,6-bisphosphate(4-) <=> ADP + beta-D-fructofuranose 6-phosphate(2-) | intracellular | 2.7.1.146 | HAPS_0273 or HAPS_1200 or HAPS_2188 | -